SRR9220605.asm1 (Gibbons-Lab/2021_microbiome_course_data): Tyrosine, Tryptophan, and Phenylalanine Metabolism
Organism: an organism or community that the file does not name
23 reactions and 37 genes.
The model file names no subsystems; reactions are grouped by the subsystem or pathway that their identifiers have in BiGG, VMH, KEGG or MetaCyc, so a group may be only a fragment of its pathway.

reaction | equation | compartment | EC | gene rule | PMID
DDPA: 3-deoxy-D-arabino-heptulosonate 7-phosphate synthetase | D-Erythrose 4-phosphate + H2O + Phosphoenolpyruvate → 2-Dehydro-3-deoxy-D-arabino-heptonate 7-phosphate + Phosphate | cytosol | 2.5.1.54 | k141_334_49 or k141_3_29 or k141_53_784 | -
DHQS: 3-dehydroquinate synthase | 2-Dehydro-3-deoxy-D-arabino-heptonate 7-phosphate → 3-Dehydroquinate + Phosphate | cytosol | 4.2.3.4 | k141_211_45 or k141_388_77 | -
DHQTi: 3-dehydroquinate dehydratase, irreversible | 3-Dehydroquinate → 3-Dehydroshikimate + H2O | cytosol | 4.2.1.10 | k141_232_105 or k141_260_157 or k141_334_60 or k141_388_77 | -
SHK3Dr: Shikimate dehydrogenase | 3-Dehydroshikimate + H+ + NADPH ⇌ NADP+ + Shikimate | cytosol | 1.1.1.25, 1.1.1.282 | k141_165_4 or k141_388_77 | -
SHKK: Shikimate kinase | ATP + Shikimate → ADP + H+ + Shikimate 5-phosphate | cytosol | 2.7.1.71 | k141_211_45 or k141_211_46 or k141_325_70 or k141_388_77 | -
PSCVT: 3-phosphoshikimate 1-carboxyvinyltransferase | Phosphoenolpyruvate + Shikimate 5-phosphate ⇌ 5-O-(1-Carboxyvinyl)-3-phosphoshikimate + Phosphate | cytosol | 2.5.1.19 | k141_388_77 | -
CHORS: Chorismate synthase | 5-O-(1-Carboxyvinyl)-3-phosphoshikimate → Chorismate + Phosphate | cytosol | 4.2.3.5 | k141_53_123 | -
ANS: Anthranilate synthase | Chorismate + L-Glutamine → Anthranilate + L-Glutamate + H+ + Pyruvate | cytosol | 4.1.3.27 | k141_211_32 or k141_259_71 or k141_259_72 or (k141_132_407 and k141_211_32) or (k141_211_32 and k141_259_72) or (k141_259_71 and k141_259_72) | -
ANPRT: Anthranilate phosphoribosyltransferase | Anthranilate + 5-Phospho-alpha-D-ribose 1-diphosphate → Diphosphate + N-(5-Phospho-D-ribosyl)anthranilate | cytosol | 2.4.2.18 | k141_259_71 or k141_259_72 | -
PRAIi: Phosphoribosylanthranilate isomerase (irreversible) | N-(5-Phospho-D-ribosyl)anthranilate → 1-(2-Carboxyphenylamino)-1-deoxy-D-ribulose 5-phosphate | cytosol | 5.3.1.24 | k141_259_70 | -
IGPS: Indole-3-glycerol-phosphate synthase | 1-(2-Carboxyphenylamino)-1-deoxy-D-ribulose 5-phosphate + H+ → C'-(3-Indolyl)-glycerol 3-phosphate + CO2 + H2O | cytosol | 4.1.1.48 | k141_211_32 or k141_259_70 | -
TRPS1: Tryptophan synthase (indoleglycerol phosphate) | C'-(3-Indolyl)-glycerol 3-phosphate + L-Serine → Glyceraldehyde 3-phosphate + H2O + L-Tryptophan | cytosol | 4.2.1.20 | k141_259_68 or k141_259_69 or (k141_259_68 and k141_259_69) | -
TRPS3: Tryptophan synthase (indoleglycerol phosphate) | C'-(3-Indolyl)-glycerol 3-phosphate → Glyceraldehyde 3-phosphate + Indole | cytosol | 4.1.2.8, 4.2.1.20 | k141_259_68 or k141_259_69 or (k141_259_68 and k141_259_69) | -
TRPS2: Tryptophan synthase (indole) | Indole + L-Serine → H2O + L-Tryptophan | cytosol | 4.2.1.122, 4.2.1.20 | k141_259_69 or (k141_259_68 and k141_259_69) | -
PHETA1: Phenylalanine transaminase | 2-Oxoglutarate + L-Phenylalanine ⇌ L-Glutamate + Phenylpyruvate | cytosol | 2.6.1.1, 2.6.1.5, 2.6.1.57, 2.6.1.9 | k141_132_212 or k141_254_14 or k141_303_55 or k141_324_67 or k141_388_58 or k141_390_63 or k141_53_167 or k141_53_414 or k141_53_56 or k141_80_6 or k141_93_12 | -
TYRTA: Tyrosine transaminase | 2-Oxoglutarate + L-Tyrosine ⇌ 3-(4-Hydroxyphenyl)pyruvate + L-Glutamate | cytosol | 2.6.1.1, 2.6.1.5, 2.6.1.57, 2.6.1.9 | k141_132_212 or k141_254_14 or k141_303_55 or k141_324_67 or k141_388_58 or k141_390_63 or k141_53_167 or k141_53_414 or k141_53_56 or k141_80_6 | -
TYRTAi: Tyrosine transaminase  irreversible | 3-(4-Hydroxyphenyl)pyruvate + L-Glutamate → 2-Oxoglutarate + L-Tyrosine | cytosol | 2.6.1.1, 2.6.1.5, 2.6.1.57, 2.6.1.9 | k141_132_212 or k141_254_14 or k141_93_12 | -
CHORM: Chorismate mutase | Chorismate → Prephenate | cytosol | 5.4.99.5 | k141_334_50 or k141_334_55 | -
PPND: Prephenate dehydrogenase | NAD+ + Prephenate → 3-(4-Hydroxyphenyl)pyruvate + CO2 + NADH | cytosol | 1.3.1.12 | k141_334_50 | -
PPNDH: Prephenate dehydratase | H+ + Prephenate → CO2 + H2O + Phenylpyruvate | cytosol | 4.2.1.51, 4.2.1.91 | k141_334_55 | -
INDPYRD: Indole 3 pyruvate decarboxylase | H+ + Indolepyruvate ⇌ CO2 + Indole 3 acetaldehyde | cytosol | 4.1.1.43, 4.1.1.74 | k141_53_51 | -
ALDD20y: Aldehyde dehydrogenase  indole 3 acetaldehyde  NADP | H2O + Indole 3 acetaldehyde + NADP+ → 2 H+ + Indole 3 acetate + NADPH | cytosol | 1.2.1.5 | k141_216_95 or k141_237_76 or k141_80_29 | -
TYRPpp: Phospho-L-tyrosine phosphatase (periplasmic) | H2O + Phosphotyrosine → Phosphate + L-Tyrosine | periplasm | - | k141_254_13 | -

Genes: k141_216_95, k141_237_76, k141_80_29, k141_259_71, k141_259_72, k141_211_32, k141_132_407, k141_334_50, k141_334_55, k141_53_123, k141_334_49, k141_3_29, k141_53_784, k141_211_45, k141_388_77, k141_232_105, k141_260_157, k141_334_60, k141_259_70, k141_53_51, k141_132_212, k141_254_14, k141_303_55, k141_324_67, k141_388_58, k141_390_63, k141_53_167, k141_53_414, k141_53_56, k141_80_6, k141_93_12, k141_165_4, k141_211_46, k141_325_70, k141_259_68, k141_259_69, k141_254_13